A KEGG organism pathway
Organism: Campylobacter coli RM5611 (Prokaryotes > Bacteria > Campylobacterota > Campylobacter)
Projected from a reference pathway through KEGG orthologs, so not all of it need apply to this organism.

[Interactions and regulation (reference wiring, genes placed by orthology)]
  The complex of YSU_07485 [cheA] + YSU_06740 [mcp] group (YSU_06740 [mcp], YSU_01070 [mcp], YSU_04650 [mcp], YSU_07625 [mcp], YSU_08165 [mcp], YSU_07885 [mcp]) + YSU_07490 [cheW] activates YSU_03405 [cheY], YSU_04250 [cheB] and YSU_07480 [cheV] by phosphorylation.
  YSU_04250 [cheB] inhibits YSU_06740 [mcp] group by demethylation.
  YSU_04255 [cheR] activates YSU_06740 [mcp] group by methylation.

[Genes]
  YSU_05875: phosphate-binding protein [K02040]
  YSU_02805: serine protease [K04771; EC 3.4.21.107]
  YSU_05400: flagellin [K02406]
  YSU_00305: RNA polymerase sigma 70 [K02405]
  YSU_07195: flagellar motor protein MotA [K02556]
  YSU_07265: tripartite tricarboxylate transporter TctA [K07793]
  YSU_07260: tricarboxylate transporter [K07794]
  YSU_07255: tricarboxylic transport membrane protein [K07795]
  YSU_00005: chromosomal replication initiation protein [K02313]
  YSU_01460: chemotaxis protein CheY [K18344]
  YSU_05630: C4-dicarboxylate ABC transporter [K07792]
  YSU_03475: carbon storage regulator [K03563]
  YSU_02055: nucleotidyltransferase [K00990; EC 2.7.7.59]
  glnA (YSU_05505): glutamine synthetase [K01915; EC 6.3.1.2]
  YSU_03060: C4-dicarboxylate ABC transporter [K11103]
  YSU_05635: RNA polymerase sigma54 factor [K03092]
  YSU_05970: quinone-reactive Ni/Fe-hydrogenase B-type cytochrome subunit [K03620]
  YSU_04255: SAM-dependent methyltransferase [K00575; EC 2.1.1.80]
  YSU_06740: chemotaxis protein [K03406]
  YSU_01070: chemotaxis protein [K03406]
  YSU_04650: membrane protein [K03406]
  YSU_07625: methyl-accepting chemotaxis protein [K03406]
  YSU_08165: chemotaxis protein [K03406]
  YSU_07885: chemotaxis protein [K03406]
  YSU_07490: chemotaxis protein [K03408]
  YSU_07485: chemotaxis protein A [K03407; EC 2.7.13.3]
  YSU_03405: chemotaxis protein CheY [K03413]
  YSU_04250: chemotaxis protein B [K03412; EC 3.1.1.61, 3.5.1.44]
  YSU_07480: chemotaxis protein CheY [K03415]
  YSU_03090: ubiquinol cytochrome C oxidoreductase [K00411; EC 7.1.1.8]
  YSU_03095: ubiquinol cytochrome C oxidoreductase [K00412]
  YSU_03100: cytochrome C [K00413]
  YSU_03230: cytochrome C [K08738]
  YSU_02850: cytochrome C553 [K08738]
  YSU_01465: cytochrome oxidase subunit I [K00404; EC 7.1.1.9]
  YSU_01470: peptidase S13 [K00405]
  YSU_01475: cytochrome B561 [K00407]
  YSU_01480: cytochrome CBB3 [K00406]
  YSU_00390: cytochrome C oxidase subunit II [K00425; EC 7.1.1.7]
  YSU_00395: cytochrome C oxidase assembly protein [K00426; EC 7.1.1.7]
  YSU_03895: multidrug transporter [K12340]
  YSU_02630: phosphotyrosine protein phosphatase [K25307; EC 3.1.3.48]

Name of this pathway: Two-component system - Campylobacter coli RM5611
KEGG pathway ccoi02020
Class: Environmental Information Processing > Signal transduction
